Chlamydomonas reinhardtii strain CC-503_GCF_000002595.2.seed (wupeng1998/PEAR): Thiamine metabolism
Organism: Chlamydomonas reinhardtii
10 reactions and 4 genes.
The model file names no subsystems; reactions are grouped by the subsystem or pathway that their identifiers have in BiGG, VMH, KEGG or MetaCyc, so a group may be only a fragment of its pathway.

1. 1-Deoxy-D-xylulose-5-phosphate pyruvate-lyase (carboxylating), EC 2.2.1.7
   Pyruvate + H+ + Glyceraldehyde3-phosphate → CO2 + 1-deoxy-D-xylulose5-phosphate  (cytosol)
   Genes: XP_042923231.1

2. ATP:4-amino-5-hydroxymethyl-2-methylpyrimidine 5-phosphotransferase, EC 2.7.1.49
   ATP + Toxopyrimidine → ADP + H+ + 4-Amino-5-phosphomethyl-2-methylpyrimidine  (cytosol)
   Genes: XP_042921921.1

3. ATP:4-amino-2-methyl-5-phosphomethylpyrimidine phosphotransferase, EC 2.7.4.7
   ATP + H+ + 4-Amino-5-phosphomethyl-2-methylpyrimidine → ADP + 4-Amino-2-methyl-5-diphosphomethylpyrimidine  (cytosol)
   Genes: XP_042921921.1

4. 2-methyl-4-amino-5-hydroxymethylpyrimidine-diphosphate:4-methyl-5-(2-phosphoethyl)-thiazole 2-methyl-4-aminopyridine-5-methenyltransferase, EC 2.5.1.3
   4-Methyl-5--2-phosphoethyl-thiazole + 4-Amino-2-methyl-5-diphosphomethylpyrimidine → Thiamine phosphate + PPi  (cytosol)

5. thiamin monophosphate phosphohydrolase, EC 3.1.3.-, 3.1.3.100, 3.1.3.2
   H2O + Thiamine phosphate → Phosphate + Thiamin  (cytosol)

6. Thiamin hydrolase, EC 3.5.99.2
   H2O + Thiamin → H+ + Toxopyrimidine + 4-Methyl-5--2-hydroxyethyl-thiazole  (cytosol)

7. rxn02485
   Toxopyrimidine → AIR  (cytosol)

8. thiC (gene name), EC 4.1.99.17
   S-Adenosyl-L-methionine + AIR ⇌ Formate + L-Methionine + H+ + CO + 4-Amino-5-phosphomethyl-2-methylpyrimidine + 5'-Deoxyadenosine  (cytosol)
   Genes: XP_001697756.1

9. ATP:4-methyl-5-(2-hydroxyethyl)-thiazole 2-phosphotransferase, EC 2.7.1.50
   ATP + 4-Methyl-5--2-hydroxyethyl-thiazole → ADP + H+ + 4-Methyl-5--2-phosphoethyl-thiazole  (cytosol)
   Genes: XP_001696630.1

10. ATP:thiamin-phosphate phosphotransferase, EC 2.7.4.16
   ATP + H+ + Thiamine phosphate → ADP + TPP  (cytosol)

Genes: XP_042921921.1, XP_042923231.1, XP_001696630.1, XP_001697756.1